Organism: Rickettsia rickettsii
Category: Metabolite Pathway / Metabolic
Propagated by homology from SMP0653518

Description:
The metabolism of 1-Acyl-sn-glycero-3-phosphoethanolamine compounds represents a tightly coordinated sequence of biosynthetic and degradative processes that connect lipid metabolism with central carbon pathways such as glycolysis. The pathway typically begins with the formation of glycerol 3-phosphate, generated through the NADPH-dependent reduction of dihydroxyacetone phosphate (DHAP) by glycerol-3-phosphate dehydrogenase, linking the lipid pathway to glycolytic intermediates. This glycerol 3-phosphate then serves as a foundational scaffold for phospholipid biosynthesis. In the first acylation step, glycerol-3-phosphate acyltransferase transfers an acyl group from a corresponding acyl-CoA (such as lauroyl-, myristoyl-, or palmitoyl-CoA) to the sn-1 position, producing a lysophosphatidic acid (LysoPA) species. A second acyl chain, typically unsaturated, is added at the sn-2 position by 1-acylglycerol-3-phosphate O-acyltransferase, forming a fully acylated phosphatidic acid (PA). This PA is then activated by CDP-diglyceride synthetase using cytidine triphosphate (CTP) to yield CDP-diacylglycerol (CDP-DG), a key intermediate in the biosynthesis of phospholipids. Through the action of phosphatidylserine synthase, L-serine is incorporated to form phosphatidylserine (PS), which is subsequently decarboxylated by phosphatidylserine decarboxylase to produce phosphatidylethanolamine (PE). This PE can then undergo N-acylation of its ethanolamine headgroup, catalyzed by phospholipase A1, which transfers an additional acyl group (often saturated) from an acyl-CoA to form 1-Acyl-sn-glycero-3-phosphoethanolamine (N-acyl-PE). At this point, the N-acyl-PE molecule may function as a membrane-associated signaling or structural lipid. However, it can also be routed back into central metabolism. Glycerophosphoryl diester phosphodiesterase hydrolyzes the compound to yield 1-acyl-sn-glycerol 3-phosphate, ethanolamine, and a proton. The liberated ethanolamine is further catabolized by ethanolamine ammonia-lyase, which converts it into acetaldehyde and ammonia. Acetaldehyde is then oxidized by acetaldehyde dehydrogenase in the presence of NAD⁺ and Coenzyme A to form acetyl-CoA, a core metabolic intermediate that feeds directly into the TCA cycle or glycolysis via the acetyl-CoA.

Pathway: 2-Acyl-sn-glycero-3-phosphoethanolamine (N-C16:0) metabolism (SMP0694822)